Pathway: Selenocompound metabolism - Synechocystis sp. PCC 6803 GT-S
KEGG pathway syy00450
Organism: Synechocystis sp. PCC 6803 GT-S (Prokaryotes > Bacteria > Cyanobacteriota > Synechocystis)
Genes are placed on KEGG's reference pathway by orthology. The organism may not use every step.
Class: Metabolism > Metabolism of other amino acids

## Reactions
* L-Selenocysteine => L-Alanine + Hydrogen selenide. L-Selenocysteine + Reduced acceptor <=> Hydrogen selenide + L-Alanine + Acceptor (R03599, EC 4.4.1.16). Catalysed by cysteine desulfurase / selenocysteine lyase: nifS (SYNGTS_2583).
* Selenate => Adenylyl selenate. ATP + Selenate <=> Diphosphate + Adenylyl selenate (R04929, EC 2.7.7.4). Catalysed by sulfate adenylyltransferase: met3 (SYNGTS_1760).
* Selenohomocysteine => L-Selenomethionine. Selenohomocysteine + 5-Methyltetrahydropteroyltri-L-glutamate <=> L-Selenomethionine + Tetrahydropteroyltri-L-glutamate (R09365, EC 2.1.1.13). Catalysed by 5-methyltetrahydrofolate--homocysteine methyltransferase: metH (SYNGTS_2475).
* L-Selenomethionine => Selenomethionyl-tRNA(Met). ATP + L-Selenomethionine + tRNA(Met) <=> AMP + Diphosphate + Selenomethionyl-tRNA(Met) (R04773, EC 6.1.1.10). Catalysed by methionyl-tRNA synthetase: metS (SYNGTS_2408).
* Selenite => Hydrogen selenide. Hydrogen selenide + 3 NADP+ + 3 H2O <=> Selenite + 3 NADPH + 5 H+ (R03596, EC 1.8.1.9). Catalysed by thioredoxin reductase (NADPH): slr0600 (SYNGTS_3160).
* Methylselenic acid => Methaneselenol. 2 NADPH + 2 H+ + Methylselenic acid <=> 2 NADP+ + 2 H2O + Methaneselenol (R09372, EC 1.8.1.9). Catalysed by thioredoxin reductase (NADPH): slr0600.
